Organism: Homo sapiens
Category: Metabolic

Description
A triglyceride (TG, triacylglycerol, TAG, or triacylglyceride) is an ester derived from glycerol and three fatty acids. Triglycerides are the main constituents of body fat in humans and other animals, as well as vegetable fat. They are also present in the blood to enable the bidirectional transference of adipose fat and blood glucose from the liver, and are a major component of human skin oils. (Wikipedia) De novo biosynthesis of triglycerides is also known as the phosphatidic acid pathway, and it is mainly associated with the liver and adipose tissue. All membrane-localized enzymes are coloured dark green in the image. First, dihydroxyacetone phosphate (or glycerone phosphate) from glycolysis is used by the cytosolic enzyme glycerol-3-phosphate dehydrogenase [NAD(+)] to synthesize sn-glycerol 3-phosphate. Second, the mitochondrial outer membrane enzyme glycerol-3-phosphate acyltransferase esterifies an acyl-group to the sn-1 position of sn-glycerol 3-phosphate to form 1-acyl-sn-glycerol 3-phosphate (lysophosphatidic acid or LPA). The next three steps are localized to the endoplasmic reticulum membrane. The enzyme 1-acyl-sn-glycerol-3-phosphate acyltransferase converts LPA into phosphatidic acid (1,2-diacyl-sn-glycerol 3-phosphate) by esterifying an acyl-group to the sn-2 position of the glycerol backbone. Next, magnesium-dependent phosphatidate phosphatase catalyzes the conversion of phosphatidic acid into diacylglycerol. Last, the enzyme diacylglycerol O-acyltransferase synthesizes triacylglycerol from diacylglycerol and a fatty acyl-CoA.

Proteins
Glycerol-3-phosphate acyltransferase 1, mitochondrial (GPAM, Q9HCL2); Glycerol-3-phosphate dehydrogenase [NAD(+)], cytoplasmic (GPD1, P21695); 1-acyl-sn-glycerol-3-phosphate acyltransferase alpha (AGPAT1, Q99943); Diacylglycerol O-acyltransferase 1 (DGAT1, O75907); Phosphatidate phosphatase LPIN1 (LPIN1, Q14693)

Metabolites
Anteisoheptadecanoyl-CoA; Coenzyme A; DG(i-24:0/a-17:0/0:0); Dihydroxyacetone phosphate; Glycerol 3-phosphate; Hydrogen Ion; Isotetracosanoyl-CoA; LPA(i-24:0/0:0); NAD; NADH; PA(i-24:0/a-17:0); Phosphate; TG(i-24:0/a-17:0/a-17:0); Water

Reactions
1. NADH + Dihydroxyacetone phosphate + Hydrogen Ion => NAD + Glycerol 3-phosphate; enzyme: Glycerol-3-phosphate dehydrogenase [NAD(+)], cytoplasmic (GPD1)
2. Isotetracosanoyl-CoA + Glycerol 3-phosphate => Coenzyme A + LPA(i-24:0/0:0); enzyme: Glycerol-3-phosphate acyltransferase 1, mitochondrial (GPAM)
3. Anteisoheptadecanoyl-CoA + LPA(i-24:0/0:0) => Coenzyme A + PA(i-24:0/a-17:0); enzyme: 1-acyl-sn-glycerol-3-phosphate acyltransferase alpha (AGPAT1)
4. Water + PA(i-24:0/a-17:0) => DG(i-24:0/a-17:0/0:0) + Phosphate; enzyme: Phosphatidate phosphatase LPIN1 (LPIN1)
5. Anteisoheptadecanoyl-CoA + DG(i-24:0/a-17:0/0:0) => Coenzyme A + TG(i-24:0/a-17:0/a-17:0); enzyme: Diacylglycerol O-acyltransferase 1 (DGAT1)

Linked pathways
Glycolysis via Dihydroxyacetone phosphate

References
PMID 18238778, PMID 21873652, PMID 16214399, PMID 8944226, PMID 24549054, PMID 7772607, PMID 14702039, PMID 17974005

Pathway: De Novo Triacylglycerol Biosynthesis TG(i-24:0/a-17:0/a-17:0) (SMP0042900, PW043804)